# Metabolic pathways - Saccharolobus sp. E5-1-F (part 3 of 5)
KEGG pathway sule01100
Organism: Saccharolobus sp. E5-1-F (Prokaryotes > Archaea > Thermoproteota > Saccharolobus)
Derived from the reference map by orthology, which does not show that the pathway is active here.

[Shikimate pathway, phosphoenolpyruvate + erythrose-4P => chorismate (module M00022, partly present)]
3. 3-Dehydroquinate <=> 3-Dehydroshikimate. 3-Dehydroquinate <=> 3-Dehydroshikimate + H2O (R03084, EC 4.2.1.10). Catalysed by 3-dehydroquinate dehydratase I: GFS03_10040.
4. 3-Dehydroshikimate <=> Shikimate. Reaction R02413. No gene is listed for this step.
5. Shikimate <=> Shikimate 3-phosphate. ATP + Shikimate <=> ADP + Shikimate 3-phosphate (R02412, EC 2.7.1.71). Catalysed by shikimate kinase: GFS03_10050.
6. Shikimate 3-phosphate <=> 5-O-(1-Carboxyvinyl)-3-phosphoshikimate. Phosphoenolpyruvate + Shikimate 3-phosphate <=> Orthophosphate + 5-O-(1-Carboxyvinyl)-3-phosphoshikimate (R03460, EC 2.5.1.19). Catalysed by 3-phosphoshikimate 1-carboxyvinyltransferase: aroA (GFS03_10045).
7. 5-O-(1-Carboxyvinyl)-3-phosphoshikimate <=> Chorismate. 5-O-(1-Carboxyvinyl)-3-phosphoshikimate <=> Chorismate + Orthophosphate (R01714, EC 4.2.3.5). Catalysed by chorismate synthase: aroC (GFS03_10055).

[Cobalamin biosynthesis, cobyrinate a,c-diamide => cobalamin (module M00122, partly present)]
1. Cob(II)yrinate a,c diamide <=> Adenosyl cobyrinate a,c diamide. 2 ATP + 2 Cob(II)yrinate a,c diamide + [Reduced NADPH---hemoprotein reductase] <=> 2 Triphosphate + 2 Adenosyl cobyrinate a,c diamide + [Oxidized NADPH---hemoprotein reductase] (R12184, EC 2.5.1.17). Catalysed by cob(I)alamin adenosyltransferase: GFS03_08780, GFS03_09710.
2. Adenosyl cobyrinate a,c diamide <=> Adenosyl cobyrinate hexaamide. Adenosyl cobyrinate a,c diamide + 4 L-Glutamine + 4 ATP + 4 H2O <=> Adenosyl cobyrinate hexaamide + 4 L-Glutamate + 4 Orthophosphate + 4 ADP (R05225, EC 6.3.5.10). Catalysed by adenosylcobyric acid synthase: GFS03_11630.
3. Adenosyl cobyrinate hexaamide <=> Adenosyl cobinamide. ATP + Adenosyl cobyrinate hexaamide + (R)-1-Aminopropan-2-ol <=> ADP + Orthophosphate + Adenosyl cobinamide (R07302, EC 6.3.1.10). Catalysed by adenosylcobinamide-phosphate synthase: GFS03_11620.
4. Adenosyl cobinamide <=> Adenosyl cobinamide phosphate. Reaction R05221 or R06558. No gene is listed for this step.
  Alternative to steps 3-4: Adenosyl cobyrinate hexaamide <=> Adenosyl cobinamide phosphate. Adenosyl cobyrinate hexaamide + D-1-Aminopropan-2-ol O-phosphate + ATP <=> Adenosyl cobinamide phosphate + ADP + Orthophosphate (R06529, EC 6.3.1.10). Catalysed by adenosylcobinamide-phosphate synthase: GFS03_11620.
5. Adenosyl cobinamide phosphate <=> Adenosine-GDP-cobinamide. Adenosyl cobinamide phosphate + GTP <=> Adenosine-GDP-cobinamide + Diphosphate (R05222, EC 2.7.7.62). Catalysed by adenosylcobinamide-phosphate guanylyltransferase: GFS03_11290.
6. New starting compound: Dimethylbenzimidazole <=> N1-(5-Phospho-alpha-D-ribosyl)-5,6-dimethylbenzimidazole. Reaction R04148. No gene is listed for this step.
7. N1-(5-Phospho-alpha-D-ribosyl)-5,6-dimethylbenzimidazole <=> alpha-Ribazole. Reaction R04594. No gene is listed for this step.
8. Adenosine-GDP-cobinamide + alpha-Ribazole <=> Cobamide coenzyme. Cobamide coenzyme + GMP <=> Adenosine-GDP-cobinamide + alpha-Ribazole (R05223, EC 2.7.8.26). Catalysed by adenosylcobinamide-GDP ribazoletransferase: cobS (GFS03_11625).

[Coenzyme A biosynthesis, archaea, 2-oxoisovalerate => 4-phosphopantoate => CoA (module M00914, partly present)]
1. 3-Methyl-2-oxobutanoic acid <=> 2-Dehydropantoate. 5,10-Methylenetetrahydrofolate + 3-Methyl-2-oxobutanoic acid + H2O <=> Tetrahydrofolate + 2-Dehydropantoate (R01226, EC 2.1.2.11). Catalysed by 3-methyl-2-oxobutanoate hydroxymethyltransferase: panB (GFS03_02505).
2. 2-Dehydropantoate <=> (R)-Pantoate. Reaction R02472. No gene is listed for this step.
3. (R)-Pantoate <=> (R)-4-Phosphopantoate. ATP + (R)-Pantoate <=> ADP + (R)-4-Phosphopantoate (R09378, EC 2.7.1.169). Catalysed by pantoate kinase: GFS03_02495.
4. (R)-4-Phosphopantoate <=> D-4'-Phosphopantothenate. ATP + (R)-4-Phosphopantoate + beta-Alanine <=> AMP + Diphosphate + D-4'-Phosphopantothenate (R09379, EC 6.3.2.36). Catalysed by 4-phosphopantoate---beta-alanine ligase: GFS03_02500.
5. D-4'-Phosphopantothenate <=> (R)-4'-Phosphopantothenoyl-L-cysteine. CTP + D-4'-Phosphopantothenate + L-Cysteine <=> CMP + Diphosphate + (R)-4'-Phosphopantothenoyl-L-cysteine (R04231, EC 6.3.2.5). Catalysed by phosphopantothenoylcysteine decarboxylase / phosphopantothenate---cysteine ligase: coaBC (GFS03_10570).
6. (R)-4'-Phosphopantothenoyl-L-cysteine <=> Pantetheine 4'-phosphate. (R)-4'-Phosphopantothenoyl-L-cysteine <=> Pantetheine 4'-phosphate + CO2 (R03269, EC 4.1.1.36). Catalysed by phosphopantothenoylcysteine decarboxylase / phosphopantothenate---cysteine ligase: coaBC.
7. Pantetheine 4'-phosphate <=> Dephospho-CoA. Reaction R03035. No gene is listed for this step.
8. Dephospho-CoA <=> CoA. GTP + Dephospho-CoA <=> GDP + CoA (R12608, EC 2.7.1.237). Catalysed by GTP-dependent dephospho-CoA kinase: GFS03_09485.

[Cobalamin biosynthesis, aerobic, uroporphyrinogen III => precorrin 2 => cobyrinate a,c-diamide (module M00925, partly present)]
1. Uroporphyrinogen III <=> Precorrin 2. Reaction R03194 (cobA), as in step 1 of module M00924.
2. Precorrin 2 <=> Precorrin 3A. S-Adenosyl-L-methionine + Precorrin 2 <=> S-Adenosyl-L-homocysteine + Precorrin 3A + H+ (R03948, EC 2.1.1.130). Catalysed by precorrin-2/cobalt-factor-2 C20-methyltransferase: GFS03_02095.
3. Precorrin 3A <=> Precorrin 3B. Reaction R05217. No gene is listed for this step.
4. Precorrin 3B <=> Precorrin 4. S-Adenosyl-L-methionine + Precorrin 3B <=> S-Adenosyl-L-homocysteine + Precorrin 4 (R05180, EC 2.1.1.131). Catalysed by precorrin-3B C17-methyltransferase / cobalt-factor III methyltransferase: GFS03_02110.
5. Precorrin 4 <=> Precorrin 5. S-Adenosyl-L-methionine + Precorrin 4 <=> S-Adenosyl-L-homocysteine + Precorrin 5 (R05181, EC 2.1.1.133). Catalysed by precorrin-4/cobalt-precorrin-4 C11-methyltransferase: cobM.
6. Precorrin 5 <=> Precorrin 6X. Reaction R05219. No gene is listed for this step.
7. Precorrin 6X <=> Precorrin 6Y. Reaction R05150. No gene is listed for this step.
8. Precorrin 6Y <=> Precorrin 8X. Reaction R05149. No gene is listed for this step.
9. Precorrin 8X <=> Hydrogenobyrinate (R05177, EC 5.4.99.61). Catalysed by precorrin-8X/cobalt-precorrin-8 methylmutase: GFS03_02115.
10. Hydrogenobyrinate <=> Hydrogenobyrinate a,c diamide. Hydrogenobyrinate + 2 L-Glutamine + 2 ATP + 2 H2O <=> Hydrogenobyrinate a,c diamide + 2 Orthophosphate + 2 L-Glutamate + 2 ADP (R05224, EC 6.3.5.9). Catalysed by cobyrinic acid a,c-diamide synthase: GFS03_09540.
11. Hydrogenobyrinate a,c diamide <=> Cob(II)yrinate a,c diamide. Reaction R05227. No gene is listed for this step.

[PreQ1 biosynthesis, GTP => 7-Aminomethyl-7-deazaguanine (module M00988, partly present)]
1. GTP <=> Formamidopyrimidine nucleoside triphosphate. GTP + H2O <=> Formamidopyrimidine nucleoside triphosphate (R00428, EC 3.5.4.16). Catalysed by GTP cyclohydrolase IA: folE (GFS03_09770).
2. Formamidopyrimidine nucleoside triphosphate <=> 2,5-Diaminopyrimidine nucleoside triphosphate. Formamidopyrimidine nucleoside triphosphate + H2O <=> 2,5-Diaminopyrimidine nucleoside triphosphate + Formate (R05046, EC 3.5.4.16). Catalysed by GTP cyclohydrolase IA: folE.
3. 2,5-Diaminopyrimidine nucleoside triphosphate <=> 2,5-Diamino-6-(5'-triphosphoryl-3',4'-trihydroxy-2'-oxopentyl)-amino-4-oxopyrimidine (R05048, EC 3.5.4.16). Catalysed by GTP cyclohydrolase IA: folE.
4. 2,5-Diamino-6-(5'-triphosphoryl-3',4'-trihydroxy-2'-oxopentyl)-amino-4-oxopyrimidine <=> 7,8-Dihydroneopterin 3'-triphosphate. 7,8-Dihydroneopterin 3'-triphosphate + H2O <=> 2,5-Diamino-6-(5'-triphosphoryl-3',4'-trihydroxy-2'-oxopentyl)-amino-4-oxopyrimidine (R04639, EC 3.5.4.16). Catalysed by GTP cyclohydrolase IA: folE.
5. 7,8-Dihydroneopterin 3'-triphosphate <=> 6-Carboxy-5,6,7,8-tetrahydropterin. Reaction R09959. No gene is listed for this step.
6. 6-Carboxy-5,6,7,8-tetrahydropterin <=> 7-Carboxy-7-carbaguanine. 6-Carboxy-5,6,7,8-tetrahydropterin <=> 7-Carboxy-7-carbaguanine + Ammonia (R10002, EC 4.3.99.3). Catalysed by 7-carboxy-7-deazaguanine synthase: GFS03_08610.
7. 7-Carboxy-7-carbaguanine <=> 7-Cyano-7-carbaguanine. 2 ATP + Ammonia + 7-Carboxy-7-carbaguanine <=> 2 AMP + 2 Diphosphate + 7-Cyano-7-carbaguanine (R09978, EC 6.3.4.20). Catalysed by 7-cyano-7-deazaguanine synthase: queC (GFS03_11465).
8. 7-Cyano-7-carbaguanine <=> 7-Aminomethyl-7-carbaguanine. Reaction R07605. No gene is listed for this step.

[Methylcitrate cycle (module M00982, partly present)]
1. Oxaloacetate + Propanoyl-CoA <=> 2-Methylcitrate. Reaction R00931. No gene is listed for this step.
2. 2-Methylcitrate <=> 2-Methyl-trans-aconitate. Reaction R11263. No gene is listed for this step.
3. 2-Methyl-trans-aconitate <=> (Z)-But-2-ene-1,2,3-tricarboxylate. Reaction R11264. No gene is listed for this step.
  Alternative to steps 2-3: 2-Methylcitrate <=> (Z)-But-2-ene-1,2,3-tricarboxylate. 2-Methylcitrate <=> (Z)-But-2-ene-1,2,3-tricarboxylate + H2O (R04424, EC 4.2.1.79). Catalysed by 2-methylcitrate dehydratase: GFS03_01140.
4. (Z)-But-2-ene-1,2,3-tricarboxylate <=> (2S,3R)-3-Hydroxybutane-1,2,3-tricarboxylate. (2S,3R)-3-Hydroxybutane-1,2,3-tricarboxylate <=> (Z)-But-2-ene-1,2,3-tricarboxylate + H2O (R04425, EC 4.2.1.99). Catalysed by aconitate hydratase A / 2-methylisocitrate dehydratase: acnA.
5. (2S,3R)-3-Hydroxybutane-1,2,3-tricarboxylate <=> Succinate. (2S,3R)-3-Hydroxybutane-1,2,3-tricarboxylate <=> Pyruvate + Succinate (R00409, EC 4.1.3.30). Catalysed by isocitrate/methylisocitrate lyase: aceA; methylisocitrate lyase: prpB (GFS03_01135).
6. Succinate <=> Fumarate. Reaction R02164 (GFS03_02325, GFS03_02330, GFS03_02335, GFS03_02340), as in step 8 of module M00009.
7. Fumarate <=> (S)-Malate. Reaction R01082 (GFS03_06555), as in step 9 of module M00009.
8. (S)-Malate <=> Oxaloacetate. Reaction R00342 (GFS03_01145), as in step 10 of module M00009.

[Formaldehyde assimilation, serine pathway (module M00346, partly present)]
1. Glycine <=> L-Serine. 5,10-Methylenetetrahydrofolate + Glycine + H2O <=> Tetrahydrofolate + L-Serine (R00945, EC 2.1.2.1). Catalysed by glycine hydroxymethyltransferase: GFS03_08985.
2. L-Serine <=> Hydroxypyruvate. Reaction R00588. No gene is listed for this step.
3. Hydroxypyruvate <=> D-Glycerate. Reaction R01388. No gene is listed for this step.
4. D-Glycerate <=> 2-Phospho-D-glycerate. D-Glycerate + ATP <=> 2-Phospho-D-glycerate + ADP (R08572, EC 2.7.1.165). Catalysed by glycerate 2-kinase: GFS03_08425.
5. 2-Phospho-D-glycerate <=> Phosphoenolpyruvate. Reaction R00658 (GFS03_07330), as in step 2 of module M00003.
6. Phosphoenolpyruvate <=> Oxaloacetate. Reaction R00345 (GFS03_01880), as in step 3 of module M00374.
7. Oxaloacetate <=> (S)-Malate. Reaction R00342 (GFS03_01145), as in step 10 of module M00009.
8. (S)-Malate <=> L-Malyl-CoA. Reaction R01256. No gene is listed for this step.
9. L-Malyl-CoA <=> Glyoxylate. Reaction R00473. No gene is listed for this step.
10. Glyoxylate <=> Glycine. Reaction R00588. No gene is listed for this step.

[NAD biosynthesis, aspartate => quinolinate => NAD (module M00115, partly present)]
1. L-Aspartate <=> Iminoaspartate. L-Aspartate + Oxygen <=> Iminoaspartate + Hydrogen peroxide (R00481, EC 1.4.3.16). Catalysed by L-aspartate oxidase: GFS03_06920.
2. Iminoaspartate <=> Quinolinate. Quinolinate + 2 H2O + Orthophosphate <=> Iminoaspartate + Glycerone phosphate (R04292, EC 2.5.1.72). Catalysed by quinolinate synthase: nadA (GFS03_06915).
3. Quinolinate <=> Nicotinate D-ribonucleotide. Nicotinate D-ribonucleotide + Diphosphate + CO2 <=> Quinolinate + 5-Phospho-alpha-D-ribose 1-diphosphate (R03348, EC 2.4.2.19). Catalysed by nicotinate-nucleotide pyrophosphorylase (carboxylating): nadC (GFS03_06925).
4. Nicotinate D-ribonucleotide <=> Deamino-NAD+. ATP + Nicotinate D-ribonucleotide <=> Diphosphate + Deamino-NAD+ (R03005, EC 2.7.7.1). Catalysed by nicotinamide-nucleotide adenylyltransferase: GFS03_10340.
5. Deamino-NAD+ <=> NAD+. ATP + Deamino-NAD+ + Ammonia <=> AMP + Diphosphate + NAD+ (R00189, EC 6.3.1.5). Catalysed by NAD+ synthase: GFS03_01470.

[Pyrimidine deoxyribonucleotide biosynthesis, UDP => dTTP (module M00938, partly present)]
1. UDP <=> dUDP. Reaction R02018 (GFS03_07245, GFS03_03010), as in step 7 of module M00053.
2. dUDP <=> dUTP. Reaction R02331 (GFS03_10465), as in step 8 of module M00053.
3. dUTP <=> dUMP. Reaction R02100. No gene is listed for this step.
4. dUMP <=> dTMP. 5,10-Methylenetetrahydrofolate + dUMP + NADPH + H+ <=> Tetrahydrofolate + dTMP + NADP+ (R06613, EC 2.1.1.148). Catalysed by thymidylate synthase (FAD): GFS03_09980.
5. dTMP <=> dTDP. ATP + dTMP <=> ADP + dTDP (R02094, EC 2.7.4.9). Catalysed by dTMP kinase: GFS03_03395, tmk (GFS03_03400), tmk (GFS03_07610).
6. dTDP <=> dTTP. ATP + dTDP <=> ADP + dTTP (R02093, EC 2.7.4.6). Catalysed by nucleoside-diphosphate kinase: GFS03_10465.

[Riboflavin biosynthesis, fungi, GTP => riboflavin/FMN/FAD (module M00911, partly present)]
1. GTP <=> 2,5-Diamino-6-(5-phospho-D-ribosylamino)pyrimidin-4(3H)-one. Reaction R00425. No gene is listed for this step.
2. 2,5-Diamino-6-(5-phospho-D-ribosylamino)pyrimidin-4(3H)-one => 2,5-Diamino-6-(5-phospho-D-ribitylamino)pyrimidin-4(3H)-one. 2,5-Diamino-6-(5-phospho-D-ribosylamino)pyrimidin-4(3H)-one + NADH + H+ <=> 2,5-Diamino-6-(5-phospho-D-ribitylamino)pyrimidin-4(3H)-one + NAD+ (R09375, EC 1.1.1.302). Catalysed by 2,5-diamino-6-(ribosylamino)-4(3H)-pyrimidinone 5'-phosphate reductase: GFS03_06105. Alternatively: 2,5-Diamino-6-(5-phospho-D-ribosylamino)pyrimidin-4(3H)-one + NADPH + H+ <=> 2,5-Diamino-6-(5-phospho-D-ribitylamino)pyrimidin-4(3H)-one + NADP+ (R09376, EC 1.1.1.302). Catalysed by 2,5-diamino-6-(ribosylamino)-4(3H)-pyrimidinone 5'-phosphate reductase: GFS03_06105.
3. 2,5-Diamino-6-(5-phospho-D-ribitylamino)pyrimidin-4(3H)-one <=> 5-Amino-6-(5'-phospho-D-ribitylamino)uracil. Reaction R09377. No gene is listed for this step.
4. 5-Amino-6-(5'-phospho-D-ribitylamino)uracil <=> 5-Amino-6-(1-D-ribitylamino)uracil. Reaction R07280. No gene is listed for this step.
5. New starting compound: D-Ribulose 5-phosphate <=> L-3,4-Dihydroxybutan-2-one 4-phosphate. D-Ribulose 5-phosphate <=> L-3,4-Dihydroxybutan-2-one 4-phosphate + Formate (R07281, EC 4.1.99.12). Catalysed by 3,4-dihydroxy 2-butanone 4-phosphate synthase: GFS03_09550.
6. 5-Amino-6-(1-D-ribitylamino)uracil + L-3,4-Dihydroxybutan-2-one 4-phosphate <=> 6,7-Dimethyl-8-(D-ribityl)lumazine. 5-Amino-6-(1-D-ribitylamino)uracil + L-3,4-Dihydroxybutan-2-one 4-phosphate <=> 6,7-Dimethyl-8-(D-ribityl)lumazine + 2 H2O + Orthophosphate (R04457, EC 2.5.1.78). Catalysed by 6,7-dimethyl-8-ribityllumazine synthase: GFS03_09560.
7. 6,7-Dimethyl-8-(D-ribityl)lumazine <=> Riboflavin. 2 6,7-Dimethyl-8-(D-ribityl)lumazine <=> Riboflavin + 5-Amino-6-(1-D-ribitylamino)uracil (R00066, EC 2.5.1.9). Catalysed by riboflavin synthase: GFS03_09555.
8. Riboflavin <=> FMN. Reaction R00549. No gene is listed for this step.
9. FMN <=> FAD. ATP + FMN <=> Diphosphate + FAD (R00161, EC 2.7.7.2). Catalysed by FAD synthetase: GFS03_07140.

[Trehalose biosynthesis, D-glucose-1P => trehalose (module M00565, partly present)]
1. D-Glucose 1-phosphate <=> ADP-glucose. Reaction R00948. No gene is listed for this step.
2. ADP-glucose <=> Amylose. ADP-glucose + Amylose <=> ADP + Amylose (R02421, EC 2.4.1.21). Catalysed by starch synthase: GFS03_06965.
3. Amylose <=> Starch. Reaction R02110. No gene is listed for this step.
4. Starch <=> Maltodextrin. Starch + n H2O <=> (n+1) Maltodextrin (R11261, EC 3.2.1.68). Catalysed by isoamylase: glgX (GFS03_06080).
5. Maltodextrin <=> 1-alpha-D-[(1->4)-alpha-D-Glucosyl](n-1)-alpha-D-glucopyranoside (R01824, EC 5.4.99.15). Catalysed by (1->4)-alpha-D-glucan 1-alpha-D-glucosylmutase: GFS03_06085.
6. 1-alpha-D-[(1->4)-alpha-D-Glucosyl](n-1)-alpha-D-glucopyranoside <=> alpha,alpha-Trehalose. 1-alpha-D-[(1->4)-alpha-D-Glucosyl](n-1)-alpha-D-glucopyranoside + H2O <=> alpha,alpha-Trehalose + Maltodextrin (R11256, EC 3.2.1.141). Catalysed by maltooligosyltrehalose trehalohydrolase: treZ (GFS03_06075).

[Phenylalanine biosynthesis, chorismate => phenylpyruvate => phenylalanine (module M00024, partly present)]
1. Chorismate <=> Prephenate (R01715, EC 5.4.99.5). Catalysed by chorismate mutase / prephenate dehydrogenase: GFS03_10075.
2. Prephenate <=> Phenylpyruvate. Prephenate <=> Phenylpyruvate + H2O + CO2 (R01373, EC 4.2.1.51). Catalysed by prephenate dehydratase: GFS03_10380.
3. Phenylpyruvate <=> L-Phenylalanine. L-Phenylalanine + 2-Oxoglutarate <=> Phenylpyruvate + L-Glutamate (R00694, EC 2.6.1.1, 2.6.1.9). Catalysed by aspartate aminotransferase: GFS03_07415; histidinol-phosphate aminotransferase: hisC, GFS03_09315.

[Tyrosine biosynthesis, chorismate => HPP => tyrosine (module M00025, partly present)]
1. Chorismate <=> Prephenate. Reaction R01715 (GFS03_10075), as in step 1 of module M00024.
2. Prephenate <=> 3-(4-Hydroxyphenyl)pyruvate. Prephenate + NAD+ <=> 3-(4-Hydroxyphenyl)pyruvate + CO2 + NADH + H+ (R01728, EC 1.3.1.12). Catalysed by chorismate mutase / prephenate dehydrogenase: GFS03_10075.
3. 3-(4-Hydroxyphenyl)pyruvate <=> L-Tyrosine. L-Tyrosine + 2-Oxoglutarate <=> 3-(4-Hydroxyphenyl)pyruvate + L-Glutamate (R00734, EC 2.6.1.1, 2.6.1.9). Catalysed by aspartate aminotransferase: GFS03_07415; histidinol-phosphate aminotransferase: hisC, GFS03_09315.

[Methionine degradation (module M00035, partly present)]
1. L-Methionine <=> S-Adenosyl-L-methionine. Orthophosphate + Diphosphate + S-Adenosyl-L-methionine <=> ATP + L-Methionine + H2O (R00177, EC 2.5.1.6). Catalysed by S-adenosylmethionine synthetase: GFS03_10620.
2. S-Adenosyl-L-methionine <=> S-Adenosyl-L-homocysteine. S-Adenosyl-L-methionine + DNA cytosine <=> S-Adenosyl-L-homocysteine + 5-Methylcytosine in DNA (R04858, EC 2.1.1.37). Catalysed by DNA (cytosine-5)-methyltransferase 1: dcm (GFS03_10260).
3. S-Adenosyl-L-homocysteine <=> L-Homocysteine. S-Adenosyl-L-homocysteine + H2O <=> Adenosine + L-Homocysteine (R00192, EC 3.13.2.1). Catalysed by adenosylhomocysteinase: GFS03_07800.
4. L-Serine + L-Homocysteine <=> L-Cystathionine. Reaction R01290. No gene is listed for this step.

[Guanine ribonucleotide biosynthesis, IMP => GDP,GTP (module M00050, partly present)]
1. IMP <=> Xanthosine 5'-phosphate. Reaction R01130. No gene is listed for this step.
2. Xanthosine 5'-phosphate <=> GMP. ATP + Xanthosine 5'-phosphate + Ammonia <=> AMP + Diphosphate + GMP (R01230, EC 6.3.5.2). Catalysed by GMP synthase (glutamine-hydrolysing): GFS03_02745, GFS03_11635. Alternatively: ATP + Xanthosine 5'-phosphate + L-Glutamine + H2O <=> AMP + Diphosphate + GMP + L-Glutamate (R01231, EC 6.3.5.2). Catalysed by GMP synthase (glutamine-hydrolysing): GFS03_02745, GFS03_11635.
3. GMP <=> GDP. Reaction R00332. No gene is listed for this step.
4. GDP <=> GTP. ATP + GDP <=> ADP + GTP (R00330, EC 2.7.4.6). Catalysed by nucleoside-diphosphate kinase: GFS03_10465.

[Polyamine biosynthesis, arginine => agmatine => putrescine => spermidine (module M00133, partly present)]
1. L-Arginine <=> Agmatine. Reaction R00566. No gene is listed for this step.
2. Agmatine <=> Putrescine. Agmatine + H2O <=> Putrescine + Urea (R01157, EC 3.5.3.11). Catalysed by agmatinase: speB (GFS03_09350).
3. New starting compound: S-Adenosyl-L-methionine <=> S-Adenosylmethioninamine. S-Adenosyl-L-methionine + H+ <=> S-Adenosylmethioninamine + CO2 (R00178, EC 4.1.1.50). Catalysed by S-adenosylmethionine decarboxylase: speD (GFS03_08795), speD (GFS03_09010).
4. S-Adenosylmethioninamine + Putrescine <=> Spermidine. S-Adenosylmethioninamine + Putrescine <=> 5'-Methylthioadenosine + Spermidine (R01920, EC 2.5.1.16). Catalysed by spermidine synthase: speE (GFS03_07755).

[Pentose phosphate pathway, non-oxidative phase, fructose-6P => ribose-5P (module M00007, partly present)]
1. D-Fructose 6-phosphate + D-Glyceraldehyde 3-phosphate <=> D-Erythrose 4-phosphate + D-Xylulose 5-phosphate (R01067, EC 2.2.1.1). Catalysed by transketolase: GFS03_10080, GFS03_10085.
2. D-Erythrose 4-phosphate + D-Fructose 6-phosphate <=> Sedoheptulose 7-phosphate + D-Glyceraldehyde 3-phosphate. Reaction R08575. No gene is listed for this step.
3. Sedoheptulose 7-phosphate + D-Glyceraldehyde 3-phosphate <=> D-Ribose 5-phosphate + D-Xylulose 5-phosphate (R01641, EC 2.2.1.1). Catalysed by transketolase: GFS03_10080, GFS03_10085.
4. D-Xylulose 5-phosphate <=> D-Ribulose 5-phosphate. Reaction R01529. No gene is listed for this step.
5. D-Ribulose 5-phosphate <=> D-Ribose 5-phosphate. Reaction R01056 (rpiA), as in step 3 of module M00580.

[Isoleucine biosynthesis, pyruvate => 2-oxobutanoate (module M00535, partly present)]
1. Pyruvate <=> (R)-2-Methylmalate. Reaction R07399. No gene is listed for this step.
2. (R)-2-Methylmalate <=> 2-Methylmaleate. (R)-2-Methylmalate <=> 2-Methylmaleate + H2O (R03896, EC 4.2.1.35). Catalysed by 3-isopropylmalate/(R)-2-methylmalate dehydratase large subunit: GFS03_02845; 3-isopropylmalate/(R)-2-methylmalate dehydratase small subunit: GFS03_02840.
3. 2-Methylmaleate <=> D-erythro-3-Methylmalate. 2-Methylmaleate + H2O <=> D-erythro-3-Methylmalate (R03898, EC 4.2.1.35). Catalysed by 3-isopropylmalate/(R)-2-methylmalate dehydratase large subunit: GFS03_02845; 3-isopropylmalate/(R)-2-methylmalate dehydratase small subunit: GFS03_02840.
4. D-erythro-3-Methylmalate <=> 2-Oxobutanoate. 2-Oxobutanoate + CO2 + NADH + H+ <=> D-erythro-3-Methylmalate + NAD+ (R00994, EC 1.1.1.85). Catalysed by 3-isopropylmalate dehydrogenase: GFS03_07955.

[dTDP-L-Rha biosynthesis, Glc-1P => dTDP-L-Rha (module M00793, partly present)]
1. D-Glucose 1-phosphate <=> dTDP-glucose. dTTP + D-Glucose 1-phosphate <=> Diphosphate + dTDP-glucose (R02328, EC 2.7.7.24). Catalysed by glucose-1-phosphate thymidylyltransferase: GFS03_03995, GFS03_09695; UDP-N-acetylglucosamine diphosphorylase / glucose-1-phosphate thymidylyltransferase / UDP-N-acetylgalactosamine diphosphorylase / glucosamine-1-phosphate N-acetyltransferase / galactosamine-1-phosphate N-acetyltransferase: GFS03_07855.
2. dTDP-glucose <=> dTDP-4-oxo-6-deoxy-D-glucose. Reaction R06513. No gene is listed for this step.
3. dTDP-4-oxo-6-deoxy-D-glucose <=> dTDP-4-dehydro-beta-L-rhamnose (R06514, EC 5.1.3.13). Catalysed by dTDP-4-dehydrorhamnose 3,5-epimerase: rfbC (GFS03_03985).
4. dTDP-4-dehydro-beta-L-rhamnose <=> dTDP-L-rhamnose. dTDP-L-rhamnose + NADP+ <=> dTDP-4-dehydro-beta-L-rhamnose + NADPH + H+ (R02777, EC 1.1.1.133). Catalysed by dTDP-4-dehydrorhamnose reductase: GFS03_03990.

[Thiamine salvage pathway, HMP/HET => TMP (module M00899, partly present)]
1. 5-(2-Hydroxyethyl)-4-methylthiazole <=> 4-Methyl-5-(2-phosphooxyethyl)thiazole. Reaction R04448. No gene is listed for this step.
2. New starting compound: 4-Amino-5-hydroxymethyl-2-methylpyrimidine <=> 4-Amino-2-methyl-5-(phosphooxymethyl)pyrimidine. ATP + 4-Amino-5-hydroxymethyl-2-methylpyrimidine <=> ADP + 4-Amino-2-methyl-5-(phosphooxymethyl)pyrimidine (R03471, EC 2.7.1.49). Catalysed by hydroxymethylpyrimidine kinase / phosphomethylpyrimidine kinase / thiamine-phosphate diphosphorylase: thiD.
3. 4-Amino-2-methyl-5-(phosphooxymethyl)pyrimidine <=> 4-Amino-5-hydroxymethyl-2-methylpyrimidine diphosphate. Reaction R04509 (thiD), as in step 4 of module M00896.
4. 4-Amino-5-hydroxymethyl-2-methylpyrimidine diphosphate + 4-Methyl-5-(2-phosphooxyethyl)thiazole <=> Thiamin monophosphate. 4-Amino-5-hydroxymethyl-2-methylpyrimidine diphosphate + 4-Methyl-5-(2-phosphooxyethyl)thiazole <=> Diphosphate + Thiamin monophosphate (R03223, EC 2.5.1.3). Catalysed by hydroxymethylpyrimidine kinase / phosphomethylpyrimidine kinase / thiamine-phosphate diphosphorylase: thiD; thiamine-phosphate diphosphorylase: GFS03_11355.

[Galactose degradation, Leloir pathway, galactose => alpha-D-glucose-1P (module M00632, partly present)]
1. D-Galactose <=> alpha-D-Galactose (R10619, EC 5.1.3.3). Catalysed by aldose 1-epimerase: GFS03_00375.
2. alpha-D-Galactose <=> alpha-D-Galactose 1-phosphate. Reaction R01092. No gene is listed for this step.
3. alpha-D-Galactose 1-phosphate + UDP-glucose <=> UDP-alpha-D-galactose + D-Glucose 1-phosphate. Reaction R00955. No gene is listed for this step.
4. UDP-alpha-D-galactose <=> UDP-glucose. UDP-glucose <=> UDP-alpha-D-galactose (R00291, EC 5.1.3.2). Catalysed by UDP-glucose 4-epimerase: GFS03_10815.

[Dissimilatory nitrate reduction, nitrate => ammonia (module M00530, partly present)]
1. Nitrate <=> Nitrite. Nitrite + Acceptor + H2O <=> Nitrate + Reduced acceptor (R00798, EC 1.7.99.-). Catalysed by nitrate reductase / nitrite oxidoreductase, alpha subunit: GFS03_05630; nitrate reductase / nitrite oxidoreductase, beta subunit: narH (GFS03_05635); nitrate reductase gamma subunit: narI (GFS03_05645). Alternatively: Nitrate + Hydroquinone <=> Nitrite + Quinone + H2O (R09497, EC 1.7.5.1). Catalysed by nitrate reductase / nitrite oxidoreductase, alpha subunit: GFS03_05630; nitrate reductase / nitrite oxidoreductase, beta subunit: narH; nitrate reductase gamma subunit: narI.
2. Nitrite <=> Ammonia. Reaction R00787 or R05712. No gene is listed for this step.

[Heme biosynthesis, archaea, siroheme => heme (module M00847, partly present)]
1. Siroheme <=> 12,18-Didecarboxysiroheme. Reaction R12000. No gene is listed for this step.
2. 12,18-Didecarboxysiroheme <=> Fe-coproporphyrin III (R12001). Catalysed by Fe-coproporphyrin III synthase: GFS03_05475.
3. Fe-coproporphyrin III <=> Heme. Fe-coproporphyrin III + 2 S-Adenosyl-L-methionine <=> Heme + 2 CO2 + 2 5'-Deoxyadenosine + 2 L-Methionine (R12002, EC 1.3.98.6). Catalysed by AdoMet-dependent heme synthase: GFS03_05480.

[Glycogen degradation, glycogen => glucose-6P (module M00855, partly present)]
1. Starch <=> D-Glucose 1-phosphate. Starch + Orthophosphate <=> Amylose + D-Glucose 1-phosphate (R02111, EC 2.4.1.1). Catalysed by glycogen phosphorylase: GFS03_03205.
2. D-Glucose 1-phosphate <=> D-Glucose 6-phosphate (R08639, EC 5.4.2.2). Catalysed by phosphomannomutase / phosphoglucomutase: glmM.

[Lipoic acid biosynthesis, plants and bacteria, octanoyl-ACP => dihydrolipoyl-E2/H (module M00881, partly present)]
1. Octanoyl-[acp] <=> [Lipoyl-carrier protein E2]-N6-octanoyl-L-lysine. Reaction R12427. No gene is listed for this step.
2. [Lipoyl-carrier protein E2]-N6-octanoyl-L-lysine <=> Enzyme N6-(dihydrolipoyl)lysine. [Lipoyl-carrier protein E2]-N6-octanoyl-L-lysine + [Fe-S] cluster scaffold protein carrying a [4Fe-4S]2+ cluster + 2 S-Adenosyl-L-methionine + 2 Reduced [2Fe-2S] ferredoxin + 8 H+ <=> Enzyme N6-(dihydrolipoyl)lysine + [Fe-S] cluster scaffold protein + 2 Hydrogen sulfide + 4 Fe2+ + 2 L-Methionine + 2 5'-Deoxyadenosine + 2 Oxidized [2Fe-2S] ferredoxin (R12423, EC 2.8.1.8). Catalysed by lipoyl synthase: lipA (GFS03_11955).
3. From the substrate of step 1: Octanoyl-[acp] <=> [Glycine cleavage system H]-N6-octanoyl-L-lysine. Reaction R12428. No gene is listed for this step.
4. [Glycine cleavage system H]-N6-octanoyl-L-lysine <=> Dihydrolipoylprotein. [Glycine cleavage system H]-N6-octanoyl-L-lysine + [Fe-S] cluster scaffold protein carrying a [4Fe-4S]2+ cluster + 2 S-Adenosyl-L-methionine + 2 Reduced [2Fe-2S] ferredoxin + 8 H+ <=> Dihydrolipoylprotein + [Fe-S] cluster scaffold protein + 2 Hydrogen sulfide + 4 Fe2+ + 2 L-Methionine + 2 5'-Deoxyadenosine + 2 Oxidized [2Fe-2S] ferredoxin (R12424, EC 2.8.1.8). Catalysed by lipoyl synthase: lipA.

[Further reactions]
  Acetoacetyl-[acp] <=> (3R)-3-Hydroxybutanoyl-[acyl-carrier protein]. (3R)-3-Hydroxybutanoyl-[acyl-carrier protein] + NADP+ <=> Acetoacetyl-[acp] + NADPH + H+ (R04533, EC 1.1.1.100). Catalysed by 3-oxoacyl-[acyl-carrier protein] reductase: GFS03_01975, GFS03_02045, GFS03_03015, GFS03_05465, GFS03_07025, fabG (GFS03_12135).
  3-Oxohexanoyl-[acp] <=> (3R)-3-Hydroxyhexanoyl-[acyl-carrier protein]. (3R)-3-Hydroxyhexanoyl-[acyl-carrier protein] + NADP+ <=> 3-Oxohexanoyl-[acp] + NADPH + H+ (R04953, EC 1.1.1.100). Catalysed by 3-oxoacyl-[acyl-carrier protein] reductase: GFS03_01975, GFS03_02045, GFS03_03015, GFS03_05465, GFS03_07025, fabG.
  3-Oxooctanoyl-[acp] <=> (3R)-3-Hydroxyoctanoyl-[acyl-carrier protein]. (3R)-3-Hydroxyoctanoyl-[acyl-carrier protein] + NADP+ <=> 3-Oxooctanoyl-[acp] + NADPH + H+ (R04536, EC 1.1.1.100). Catalysed by 3-oxoacyl-[acyl-carrier protein] reductase: GFS03_01975, GFS03_02045, GFS03_03015, GFS03_05465, GFS03_07025, fabG.
  3-Oxodecanoyl-[acp] <=> (3R)-3-Hydroxydecanoyl-[acyl-carrier protein]. (3R)-3-Hydroxydecanoyl-[acyl-carrier protein] + NADP+ <=> 3-Oxodecanoyl-[acp] + NADPH (R04534, EC 1.1.1.100). Catalysed by 3-oxoacyl-[acyl-carrier protein] reductase: GFS03_01975, GFS03_02045, GFS03_03015, GFS03_05465, GFS03_07025, fabG.
  3-Oxododecanoyl-[acp] <=> (3R)-3-Hydroxydodecanoyl-[acyl-carrier protein]. (3R)-3-Hydroxydodecanoyl-[acyl-carrier protein] + NADP+ <=> 3-Oxododecanoyl-[acp] + NADPH + H+ (R04964, EC 1.1.1.100). Catalysed by 3-oxoacyl-[acyl-carrier protein] reductase: GFS03_01975, GFS03_02045, GFS03_03015, GFS03_05465, GFS03_07025, fabG.
  3-Oxotetradecanoyl-[acp] <=> (3R)-3-Hydroxytetradecanoyl-[acyl-carrier protein]. (3R)-3-Hydroxytetradecanoyl-[acyl-carrier protein] + NADP+ <=> 3-Oxotetradecanoyl-[acp] + NADPH + H+ (R04566, EC 1.1.1.100). Catalysed by 3-oxoacyl-[acyl-carrier protein] reductase: GFS03_01975, GFS03_02045, GFS03_03015, GFS03_05465, GFS03_07025, fabG.
  3-Oxohexadecanoyl-[acp] <=> (3R)-3-Hydroxypalmitoyl-[acyl-carrier protein]. (3R)-3-Hydroxypalmitoyl-[acyl-carrier protein] + NADP+ <=> 3-Oxohexadecanoyl-[acp] + NADPH + H+ (R04543, EC 1.1.1.100). Catalysed by 3-oxoacyl-[acyl-carrier protein] reductase: GFS03_01975, GFS03_02045, GFS03_03015, GFS03_05465, GFS03_07025, fabG.
  7,9,12-Octaketide intermediate 3 <=> Octaketide bicyclic intermediate. 7,9,12-Octaketide intermediate 3 <=> Octaketide bicyclic intermediate + H2O (R09305, EC 4.-.-.-). Catalysed by cyclase: GFS03_03100.
  3-Oxo-OPC8-CoA <=> OPC6-CoA. OPC6-CoA + Acetyl-CoA <=> CoA + 3-Oxo-OPC8-CoA (R07891, EC 2.3.1.16). Catalysed by acetyl-CoA acyltransferase: GFS03_03000.
  3-Oxo-OPC6-CoA <=> OPC4-CoA. OPC4-CoA + Acetyl-CoA <=> CoA + 3-Oxo-OPC6-CoA (R07895, EC 2.3.1.16). Catalysed by acetyl-CoA acyltransferase: GFS03_03000.
  3-Oxo-OPC4-CoA <=> (+)-7-Isojasmonic acid CoA. (+)-7-Isojasmonic acid CoA + Acetyl-CoA <=> CoA + 3-Oxo-OPC4-CoA (R07899, EC 2.3.1.16). Catalysed by acetyl-CoA acyltransferase: GFS03_03000.
  Dolichyl phosphate <=> N-Acetyl-D-glucosaminyldiphosphodolichol. UDP-N-acetyl-alpha-D-glucosamine + Dolichyl phosphate <=> UMP + N-Acetyl-D-glucosaminyldiphosphodolichol (R05969, EC 2.7.8.15). Catalysed by UDP-N-acetylglucosamine--dolichyl-phosphate N-acetylglucosaminephosphotransferase: GFS03_11255.
  (R)-3-Hydroxybutanoyl-CoA <=> Crotonoyl-CoA. (R)-3-Hydroxybutanoyl-CoA <=> Crotonoyl-CoA + H2O (R03027, EC 4.2.1.55). Catalysed by 3-hydroxybutyryl-CoA dehydratase: GFS03_06210.
  (2S)-Ethylmalonyl-CoA <=> (2R)-Ethylmalonyl-CoA (R09979, EC 5.1.99.1). Catalysed by methylmalonyl-CoA/ethylmalonyl-CoA epimerase: mce.
  2-Oxoglutarate <=> L-Glutamate. L-Glutamate + NADP+ + H2O <=> 2-Oxoglutarate + Ammonia + NADPH + H+ (R00248, EC 1.4.1.3). Catalysed by glutamate dehydrogenase (NAD(P)+): GFS03_04660, GFS03_05860.
  D-Erythrose 4-phosphate + Glycerone phosphate <=> Sedoheptulose 1,7-bisphosphate. Sedoheptulose 1,7-bisphosphate <=> Glycerone phosphate + D-Erythrose 4-phosphate (R01829, EC 4.1.2.13). Catalysed by fructose-bisphosphate aldolase, class I: GFS03_11655.
  6-(Hydroxymethyl)-7,8-dihydropterin <=> 6-Hydroxymethyl-7,8-dihydropterin diphosphate. ATP + 6-(Hydroxymethyl)-7,8-dihydropterin <=> AMP + 6-Hydroxymethyl-7,8-dihydropterin diphosphate (R03503, EC 2.7.6.3). Catalysed by 2-amino-4-hydroxy-6-hydroxymethyldihydropteridine diphosphokinase: GFS03_02550.
